# Arginine biosynthesis - Acidovorax sp. JMULE5
KEGG pathway aciv00220
Organism: Acidovorax sp. JMULE5 (Prokaryotes > Bacteria > Betaproteobacteria > Acidovorax)
The steps and any description are KEGG's general ones. This genome's genes are matched to them by orthology.
Only part of this genome's gene assignments is listed here.
Class: Metabolism > Amino acid metabolism

Ornithine biosynthesis, glutamate => ornithine (module M00028, complete in this genome)
1. L-Glutamate => N-Acetyl-L-glutamate. Acetyl-CoA + L-Glutamate <=> CoA + N-Acetyl-L-glutamate (R00259, EC 2.3.1.1). Catalysed by glutamate N-acetyltransferase / amino-acid N-acetyltransferase: argJ (EXV95_22090).
2. N-Acetyl-L-glutamate => N-Acetyl-L-glutamate 5-phosphate. ATP + N-Acetyl-L-glutamate <=> ADP + N-Acetyl-L-glutamate 5-phosphate (R02649, EC 2.7.2.8). Catalysed by acetylglutamate kinase: argB (EXV95_20615).
3. N-Acetyl-L-glutamate 5-phosphate => N-Acetyl-L-glutamate 5-semialdehyde. N-Acetyl-L-glutamate 5-semialdehyde + Orthophosphate + NADP+ <=> N-Acetyl-L-glutamate 5-phosphate + NADPH + H+ (R03443, EC 1.2.1.38). Catalysed by N-acetyl-gamma-glutamyl-phosphate reductase: argC (EXV95_15410), argC (EXV95_21610).
4. N-Acetyl-L-glutamate 5-semialdehyde => N-Acetylornithine. N-Acetylornithine + 2-Oxoglutarate <=> N-Acetyl-L-glutamate 5-semialdehyde + L-Glutamate (R02283, EC 2.6.1.11). Catalysed by acetylornithine/N-succinyldiaminopimelate aminotransferase: EXV95_23710.
5. N-Acetylornithine => L-Ornithine. N-Acetylornithine + H2O <=> Acetate + L-Ornithine (R00669, EC 3.5.1.16). Catalysed by acetylornithine deacetylase: argE (EXV95_19475). Alternatively: N-Acetylornithine + L-Glutamate <=> L-Ornithine + N-Acetyl-L-glutamate (R02282, EC 2.3.1.35). Catalysed by glutamate N-acetyltransferase / amino-acid N-acetyltransferase: argJ.

Arginine biosynthesis, glutamate => acetylcitrulline => arginine (module M00845, partly present)
1. L-Glutamate => N-Acetyl-L-glutamate. Reaction R00259 (argJ), as in step 1 of module M00028.
2. N-Acetyl-L-glutamate => N-Acetyl-L-glutamate 5-phosphate. Reaction R02649 (argB), as in step 2 of module M00028.
3. N-Acetyl-L-glutamate 5-phosphate => N-Acetyl-L-glutamate 5-semialdehyde. Reaction R03443 (argC), as in step 3 of module M00028.
4. N-Acetyl-L-glutamate 5-semialdehyde => N-Acetylornithine. Reaction R02283 (EXV95_23710), as in step 4 of module M00028.
5. N-Acetylornithine + Carbamoyl phosphate => N-Acetyl-L-citrulline. Reaction R07245.
6. N-Acetyl-L-citrulline => L-Citrulline. N-Acetyl-L-citrulline + H2O <=> Acetate + L-Citrulline (R09107, EC 3.5.1.16). Catalysed by acetylornithine deacetylase: argE.
7. L-Citrulline + L-Aspartate => N-(L-Arginino)succinate. ATP + L-Citrulline + L-Aspartate <=> AMP + Diphosphate + N-(L-Arginino)succinate (R01954, EC 6.3.4.5). Catalysed by argininosuccinate synthase: argG (EXV95_06745).
8. N-(L-Arginino)succinate => L-Arginine + Fumarate. Reaction R01086.

Ornithine-ammonia cycle (module M00978, partly present)
1. Ammonia => L-Glutamine. ATP + L-Glutamate + Ammonia <=> ADP + Orthophosphate + L-Glutamine (R00253, EC 6.3.1.2). Catalysed by glutamine synthetase: glnA (EXV95_08060).
2. L-Glutamine => Carbamoyl phosphate. 2 ATP + L-Glutamine + HCO3- + H2O <=> 2 ADP + Orthophosphate + L-Glutamate + Carbamoyl phosphate (R00575, EC 6.3.5.5). Catalysed by carbamoyl-phosphate synthase large subunit: carB (EXV95_07720); carbamoyl-phosphate synthase small subunit: carA (EXV95_07730).
3. Carbamoyl phosphate => L-Citrulline. Carbamoyl phosphate + L-Ornithine <=> Orthophosphate + L-Citrulline (R01398, EC 2.1.3.3). Catalysed by ornithine carbamoyltransferase: argF (EXV95_23705).
4. L-Citrulline => N-(L-Arginino)succinate. Reaction R01954 (argG), as in step 7 of module M00845.
5. N-(L-Arginino)succinate => L-Arginine. Reaction R01086.
6. L-Arginine => CO2 + Ammonia. Reaction R13308.

Further reactions
L-Arginine => L-Ornithine + Urea. L-Arginine + H2O <=> L-Ornithine + Urea (R00551, EC 3.5.3.1). Catalysed by arginase: rocF (EXV95_14665).
L-Glutamine => Ammonia. L-Glutamine + H2O <=> L-Glutamate + Ammonia (R00256, EC 6.3.5.5). Catalysed by carbamoyl-phosphate synthase large subunit: carB; carbamoyl-phosphate synthase small subunit: carA.
Urea => Ammonia + HCO3-. Urea + 2 H2O <=> HCO3- + 2 Ammonia (R13420, EC 3.5.1.5). Catalysed by urease subunit alpha: ureC (EXV95_22690); urease subunit gamma: EXV95_22705.

Modules complete in this genome
Ornithine biosynthesis, glutamate => ornithine (M00028)
